One subsystem of Path2Models BMID000000141487, a genome-scale metabolic model of Beutenbergia cavernae (strain ATCC BAA-8 / DSM 12333 / NBRC 16432): 29 reactions and 63 genes.
The model assigns no subsystems; reactions are grouped by the KEGG pathway of their KEGG reaction, so a group may be only a fragment of its pathway. Arrows are two-way because the pipeline did not curate directions.

1. Succinate:CoA ligase (ADP-forming), EC 6.2.1.4, 6.2.1.5
   ADP + phosphate + succinyl-CoA(5-) <=> CoA + succinate(2-) + ATP  (intracellular)
   Genes: Bcav_3016 or Bcav_3017

2. Succinate:(acceptor) oxidoreductase, EC 1.3.5.1, 1.3.99.1
   H(+) + succinate(2-) + FAD <=> H(+) + FADH2 + fumarate(2-)  (intracellular)
   Genes: Bcav_2950 or Bcav_2951 or Bcav_2952 or Bcav_2953 or Bcav_3564 or Bcav_3565

3. (S)-malate hydro-lyase (fumarate-forming), EC 4.2.1.2
   H2O + fumarate(2-) <=> (S)-malate  (intracellular)
   Genes: Bcav_3051 or MetaCyc_GI1Z_3095_MONOMER

4. (S)-malate:NAD+ oxidoreductase, EC 1.1.1.299, 1.1.1.37, 1.1.1.38
   H(+) + NADH(2-) + oxaloacetate <=> NAD(+) + (S)-malate  (intracellular)
   Genes: Bcav_3006 or MetaCyc_GI1Z_1977_MONOMER or MetaCyc_GI1Z_3050_MONOMER or MetaCyc_GI1Z_3099_MONOMER

5. succinyl-CoA:malate CoA-transferase, EC 2.8.3.-
   succinyl-CoA(5-) + (S)-malate <=> (S)-malyl-CoA + succinate(2-)  (intracellular)
   Genes: Bcav_3016 or Bcav_3017

6. (3S)-3-carboxy-3-hydroxypropanoyl-CoA glyoxylate-lyase (acetyl-CoA-forming), EC 4.1.3.24
   acetyl-CoA(4-) + glyoxylate <=> (S)-malyl-CoA  (intracellular)

7. 5-methyltetrahydrofolate:NAD+ oxidoreductase, EC 1.5.1.20
   H(+) + NADH(2-) + (6R)-5,10-methylenetetrahydrofolate <=> 5-methyltetrahydrofolate(2-) + NAD(+)  (intracellular)
   Genes: Bcav_0238 or MetaCyc_GI1Z_241_MONOMER

8. (S)-3-Hydroxybutanoyl-CoA:NAD+ oxidoreductase, EC 1.1.1.157, 1.1.1.211, 1.1.1.35
   H(+) + NADH(2-) + acetoacetyl-CoA(4-) <=> (S)-3-hydroxybutanoyl-CoA(4-) + NAD(+)  (intracellular)
   Genes: Bcav_1545

9. isocitrate hydro-lyase (cis-aconitate-forming), EC 4.2.1.3
   H2O + cis-aconitate(3-) <=> isocitrate(3-)  (intracellular)
   Genes: Bcav_1946

10. Isocitrate:NADP+ oxidoreductase (decarboxylating), EC 1.1.1.42
   CO(2) + 2-oxoglutarate + NADPH <=> NADP(+) + isocitrate(3-)  (intracellular)
   Genes: Bcav_3007

11. 3-oxopropanoate:NADP+ oxidoreductase (CoA-malonylating), EC 1.2.1.-, 1.2.1.18, 1.2.1.75
   H(+) + malonyl-CoA(5-) + NADPH <=> CoA + 3-oxopropanoate + NADP(+)  (intracellular)
   Genes: Bcav_0729 or Bcav_4183

12. 5,10-methylenetetrahydrofolate:NADP+ oxidoreductase, EC 1.5.1.5
   (6R)-5,10-methylenetetrahydrofolate + NADP(+) <=> (6R)-5,10-methenyltetrahydrofolate + NADPH  (intracellular)
   Genes: Bcav_2988 or MetaCyc_GI1Z_3032_MONOMER

13. 5,10-Methenyltetrahydrofolate 5-hydrolase (decyclizing), EC 3.5.4.9, 6.3.4.3
   H2O + (6R)-5,10-methenyltetrahydrofolate <=> H(+) + 10-formyltetrahydrofolate(2-)  (intracellular)
   Genes: Bcav_2988 or MetaCyc_GI1Z_3032_MONOMER

14. Formate:tetrahydrofolate ligase (ADP-forming), EC 3.5.4.9, 6.3.4.3
   ATP + formate + (6S)-5,6,7,8-tetrahydrofolate <=> 10-formyltetrahydrofolate(2-) + ADP + phosphate  (intracellular)
   Genes: Bcav_3011 or Bcav_3013 or MetaCyc_GI1Z_3032_MONOMER

15. formate:NADP+ oxidoreductase, EC 1.2.1.2, 1.2.1.43
   formate + NADP(+) <=> CO(2) + NADPH  (intracellular)
   Genes: Bcav_0243

16. phosphate:oxaloacetate carboxy-lyase (adding phosphate;phosphoenolpyruvate-forming), EC 4.1.1.31
   H(+) + oxaloacetate + phosphate <=> CO(2) + H2O + phosphoenolpyruvate  (intracellular)
   Genes: Bcav_2735 or Bcav_3601

17. carbon-monoxide,water:ferredoxin oxidoreductase, EC 1.2.7.4
   CO(2) + reduced ferredoxin <=> oxidized ferredoxin + H2O + carbon monoxide(1+)  (intracellular)
   Genes: Bcav_1675

18. pyruvate:ferredoxin 2-oxidoreductase (CoA-acetylating), EC 1.2.7.-, 1.2.7.1
   H(+) + CO(2) + reduced ferredoxin + acetyl-CoA(4-) <=> CoA + oxidized ferredoxin + pyruvate  (intracellular)
   Genes: Bcav_0507 or Bcav_1810 or Bcav_1863 or Bcav_2932 or Bcav_3562 or Bcav_3853 or Bcav_3965 or Bcav_3966 or Bcav_3967

19. 2-oxoglutarate:ferredoxin oxidoreductase (decarboxylating), EC 1.2.7.3
   2 H(+) + CO(2) + 2 reduced ferredoxin + succinyl-CoA(5-) <=> CoA + 2 oxidized ferredoxin + 2-oxoglutarate  (intracellular)
   Genes: Bcav_0507 or Bcav_1274 or Bcav_1862 or Bcav_1863 or Bcav_2932 or Bcav_3562

20. ATP:pyruvate,phosphate phosphotransferase, EC 2.7.9.1
   pyruvate + ATP + phosphate <=> H(+) + diphosphate(3-) + AMP + phosphoenolpyruvate  (intracellular)
   Genes: Bcav_2770 or MetaCyc_GI1Z_79_MONOMER or MetaCyc_GI1Z_2813_MONOMER

21. ATP:pyruvate,water phosphotransferase, EC 2.7.9.2
   H2O + pyruvate + ATP <=> 2 H(+) + AMP + phosphoenolpyruvate + phosphate  (intracellular)
   Genes: Bcav_0076 or Bcav_2215

22. Acetate:CoA ligase (AMP-forming), EC 6.2.1.1
   diphosphate(3-) + AMP + acetyl-CoA(4-) <=> CoA + acetate + ATP  (intracellular)
   Genes: Bcav_0611 or MetaCyc_GI1Z_620_MONOMER

23. ATP:acetate phosphotransferase, EC 2.7.2.1, 2.7.2.15
   acetyl phosphate(2-) + ADP <=> acetate + ATP  (intracellular)
   Genes: Bcav_3049 or MetaCyc_GI1Z_3093_MONOMER

24. citrate hydro-lyase (cis-aconitate-forming), EC 4.2.1.3, 4.2.1.4
   H2O + cis-aconitate(3-) <=> citrate  (intracellular)
   Genes: Bcav_1946 or MetaCyc_GI1Z_1972_MONOMER

25. acetyl-CoA:oxaloacetate C-acetyltransferase [(pro-S)-carboxymethyl-forming, ADP-phosphorylating], EC 2.3.3.8, 4.1.3.6
   CoA + citrate + ATP <=> acetyl-CoA(4-) + oxaloacetate + ADP + phosphate  (intracellular)
   Genes: Bcav_0574 or Bcav_0881 or Bcav_1130 or Bcav_3747 or Bcav_3748 or Bcav_3848

26. Acetyl-CoA:acetyl-CoA C-acetyltransferase, EC 2.3.1.16, 2.3.1.9
   CoA + acetoacetyl-CoA(4-) <=> 2 acetyl-CoA(4-)  (intracellular)
   Genes: Bcav_3585 or Bcav_3845

27. acetyl-CoA:phosphate acetyltransferase, EC 2.3.1.8
   CoA + acetyl phosphate(2-) <=> acetyl-CoA(4-) + phosphate  (intracellular)
   Genes: Bcav_3048 or MetaCyc_GI1Z_3092_MONOMER

28. Acetyl-CoA:carbon-dioxide ligase (ADP-forming), EC 6.4.1.2
   H(+) + malonyl-CoA(5-) + ADP + phosphate <=> acetyl-CoA(4-) + ATP + bicarbonate  (intracellular)
   Genes: Bcav_1137 or Bcav_3851

29. Propanoyl-CoA:carbon-dioxide ligase (ADP-forming), EC 6.4.1.3
   H(+) + (S)-methylmalonyl-CoA(5-) + ADP + phosphate <=> ATP + bicarbonate + propionyl-CoA(4-)  (intracellular)
   Genes: Bcav_1152

Genes: Bcav_0611, MetaCyc_GI1Z_620_MONOMER, Bcav_3016, Bcav_3017, Bcav_3051, MetaCyc_GI1Z_3095_MONOMER, Bcav_1946, MetaCyc_GI1Z_1972_MONOMER, Bcav_3006, MetaCyc_GI1Z_1977_MONOMER, MetaCyc_GI1Z_3050_MONOMER, MetaCyc_GI1Z_3099_MONOMER, Bcav_3585, Bcav_3845, Bcav_1152, Bcav_3048, MetaCyc_GI1Z_3092_MONOMER, Bcav_3049, MetaCyc_GI1Z_3093_MONOMER, Bcav_3007, Bcav_2735, Bcav_3601, Bcav_2770, MetaCyc_GI1Z_79_MONOMER, MetaCyc_GI1Z_2813_MONOMER, Bcav_0076, Bcav_2215, Bcav_0729, Bcav_4183, Bcav_2950, Bcav_2951, Bcav_2952, Bcav_2953, Bcav_3564, Bcav_3565, Bcav_0238, MetaCyc_GI1Z_241_MONOMER, Bcav_2988, MetaCyc_GI1Z_3032_MONOMER, Bcav_1675, Bcav_1545, Bcav_1137, Bcav_3851, Bcav_3011, Bcav_3013, Bcav_0507, Bcav_1810, Bcav_1863, Bcav_2932, Bcav_3562, Bcav_3853, Bcav_3965, Bcav_3966, Bcav_3967, Bcav_0574, Bcav_0881, Bcav_1130, Bcav_3747, Bcav_3748, Bcav_3848, Bcav_1274, Bcav_1862, Bcav_0243

Subsystem: Carbon fixation pathways in prokaryotes